Pathway: Nucleotide metabolism - Exiguobacterium sp. Helios
KEGG pathway exh01232
Organism: Exiguobacterium sp. Helios (Prokaryotes > Bacteria > Bacilli > Exiguobacterium)
Derived from the reference map by orthology, which does not show that the pathway is active here.
Only part of this genome's gene assignments is listed here.
Class: Pathway map

Adenine ribonucleotide biosynthesis, IMP => ADP,ATP (module M00049, complete in this genome)
(1) IMP => N6-(1,2-Dicarboxyethyl)-AMP. Reaction R01135.
(2) N6-(1,2-Dicarboxyethyl)-AMP => AMP. N6-(1,2-Dicarboxyethyl)-AMP <=> Fumarate + AMP (R01083, EC 4.3.2.2). Catalysed by adenylosuccinate lyase: purB (HNY42_03750).
(3) AMP <=> ADP. Reaction R00127 or R00333.
(4) ADP <=> ATP. ATP + NDP <=> ADP + Nucleoside triphosphate (R00331, EC 2.7.4.6). Catalysed by nucleoside-diphosphate kinase: ndk (HNY42_10775).

Guanine ribonucleotide biosynthesis, IMP => GDP,GTP (module M00050, partly present)
(1) IMP => Xanthosine 5'-phosphate. IMP + NAD+ + H2O <=> Xanthosine 5'-phosphate + NADH + H+ (R01130, EC 1.1.1.205). Catalysed by IMP dehydrogenase: guaB (HNY42_01335).
(2) Xanthosine 5'-phosphate => GMP. ATP + Xanthosine 5'-phosphate + Ammonia <=> AMP + Diphosphate + GMP (R01230, EC 6.3.5.2). Catalysed by GMP synthase (glutamine-hydrolysing): guaA (HNY42_03695). Alternatively: ATP + Xanthosine 5'-phosphate + L-Glutamine + H2O <=> AMP + Diphosphate + GMP + L-Glutamate (R01231, EC 6.3.5.2). Catalysed by GMP synthase (glutamine-hydrolysing): guaA.
(3) GMP <=> GDP. Reaction R00332.
(4) GDP <=> GTP. ATP + GDP <=> ADP + GTP (R00330, EC 2.7.4.6). Catalysed by nucleoside-diphosphate kinase: ndk.

Deoxyribonucleotide biosynthesis, ADP/GDP/CDP/UDP => dATP/dGTP/dCTP/dUTP (module M00053, partly present)
(1) ADP => dADP. Reaction R02017.
(2) dADP <=> dATP. ATP + dADP <=> ADP + dATP (R01137, EC 2.7.4.6). Catalysed by nucleoside-diphosphate kinase: ndk.
(3) New starting compound: GDP => dGDP. Reaction R02019.
(4) dGDP <=> dGTP. ATP + dGDP <=> ADP + dGTP (R01857, EC 2.7.4.6). Catalysed by nucleoside-diphosphate kinase: ndk.
(5) New starting compound: CDP => dCDP. Reaction R02024.
(6) dCDP <=> dCTP. ATP + dCDP <=> ADP + dCTP (R02326, EC 2.7.4.6). Catalysed by nucleoside-diphosphate kinase: ndk.
(7) New starting compound: UDP <=> dUDP. Reaction R02018.
(8) dUDP <=> dUTP. ATP + dUDP <=> ADP + dUTP (R02331, EC 2.7.4.6). Catalysed by nucleoside-diphosphate kinase: ndk.

Further reactions
* dUMP => dTMP. dUMP + 5,10-Methylenetetrahydrofolate <=> Dihydrofolate + dTMP (R02101, EC 2.1.1.45). Catalysed by thymidylate synthase: HNY42_10495.
* dTDP <=> dTTP. ATP + dTDP <=> ADP + dTTP (R02093, EC 2.7.4.6). Catalysed by nucleoside-diphosphate kinase: ndk.
* Adenosine => Inosine. Adenosine + H2O <=> Inosine + Ammonia (R01560, EC 3.5.4.4). Catalysed by purine-nucleoside/S-methyl-5'-thioadenosine phosphorylase / adenosine deaminase: pgeF (HNY42_11580).
* Inosine <=> Hypoxanthine. Inosine + Orthophosphate <=> Hypoxanthine + alpha-D-Ribose 1-phosphate (R01863, EC 2.4.2.1). Catalysed by purine-nucleoside phosphorylase: deoD (HNY42_04460); purine-nucleoside/S-methyl-5'-thioadenosine phosphorylase / adenosine deaminase: pgeF.
* UDP <=> UTP. ATP + UDP <=> ADP + UTP (R00156, EC 2.7.4.6). Catalysed by nucleoside-diphosphate kinase: ndk.
* CTP <=> CDP. ATP + CDP <=> ADP + CTP (R00570, EC 2.7.4.6). Catalysed by nucleoside-diphosphate kinase: ndk.
* Guanosine <=> Guanine. Guanosine + Orthophosphate <=> Guanine + alpha-D-Ribose 1-phosphate (R02147, EC 2.4.2.1). Catalysed by purine-nucleoside phosphorylase: deoD; purine-nucleoside/S-methyl-5'-thioadenosine phosphorylase / adenosine deaminase: pgeF.
* Hypoxanthine => IMP. IMP + Diphosphate <=> Hypoxanthine + 5-Phospho-alpha-D-ribose 1-diphosphate (R01132, EC 2.4.2.8). Catalysed by hypoxanthine phosphoribosyltransferase: hpt (HNY42_01670), hpt (HNY42_06045).
* GMP => IMP. IMP + Ammonia + NADP+ <=> GMP + NADPH + H+ (R01134, EC 1.7.1.7). Catalysed by GMP reductase: guaC (HNY42_10200).
* Deoxyguanosine <=> Guanine. Deoxyguanosine + Orthophosphate <=> Guanine + 2-Deoxy-D-ribose 1-phosphate (R01969, EC 2.4.2.1). Catalysed by purine-nucleoside phosphorylase: deoD.
* Guanine => GMP. GMP + Diphosphate <=> Guanine + 5-Phospho-alpha-D-ribose 1-diphosphate (R01229, EC 2.4.2.8). Catalysed by hypoxanthine phosphoribosyltransferase: hpt.
* Uracil => UMP. UMP + Diphosphate <=> Uracil + 5-Phospho-alpha-D-ribose 1-diphosphate (R00966, EC 2.4.2.9). Catalysed by uracil phosphoribosyltransferase: upp (HNY42_15120); pyrimidine operon attenuation protein / uracil phosphoribosyltransferase: pyrR (HNY42_11535).
* Uridine => UMP. ATP + Uridine <=> ADP + UMP (R00964, EC 2.7.1.48). Catalysed by uridine kinase: udk (HNY42_12120).
* Uridine => UMP. GTP + Uridine <=> GDP + UMP (R00968, EC 2.7.1.48). Catalysed by uridine kinase: udk.
* Cytidine => CMP. ATP + Cytidine <=> ADP + CMP (R00513, EC 2.7.1.48). Catalysed by uridine kinase: udk.
* Cytidine => CMP. GTP + Cytidine <=> GDP + CMP (R00517, EC 2.7.1.48). Catalysed by uridine kinase: udk.
* Cytidine => Uridine. Cytidine + H2O <=> Uridine + Ammonia (R01878, EC 3.5.4.5). Catalysed by cytidine deaminase: HNY42_05695.
* Deoxycytidine => Deoxyuridine. Deoxycytidine + H2O <=> Deoxyuridine + Ammonia (R02485, EC 3.5.4.5). Catalysed by cytidine deaminase: HNY42_05695.
* dTTP => dTMP. dTTP + H2O <=> dTMP + Diphosphate (R11323, EC 3.6.1.-). Catalysed by nucleoside triphosphate pyrophosphatase: maf (HNY42_12370).
* Adenosine <=> Adenine. Adenosine + Orthophosphate <=> Adenine + alpha-D-Ribose 1-phosphate (R01561, EC 2.4.2.1). Catalysed by purine-nucleoside phosphorylase: deoD; purine-nucleoside/S-methyl-5'-thioadenosine phosphorylase / adenosine deaminase: pgeF.
* Xanthine => Xanthosine 5'-phosphate. Xanthosine 5'-phosphate + Diphosphate <=> Xanthine + 5-Phospho-alpha-D-ribose 1-diphosphate (R02142, EC 2.4.2.8). Catalysed by hypoxanthine phosphoribosyltransferase: hpt.
* Xanthosine <=> Xanthine. Xanthosine + Orthophosphate <=> Xanthine + alpha-D-Ribose 1-phosphate (R02297, EC 2.4.2.1). Catalysed by purine-nucleoside phosphorylase: deoD.
* UTP => UMP. UTP + H2O <=> UMP + Diphosphate (R00662, EC 3.6.1.-). Catalysed by nucleoside triphosphate pyrophosphatase: maf.
* CTP => CMP. CTP + H2O <=> CMP + Diphosphate (R00515, EC 3.6.1.-). Catalysed by nucleoside triphosphate pyrophosphatase: maf.
* dIDP <=> dITP. ATP + dIDP <=> ADP + dITP (R03530, EC 2.7.4.6). Catalysed by nucleoside-diphosphate kinase: ndk.
* Deoxyinosine <=> Hypoxanthine. Deoxyinosine + Orthophosphate <=> Hypoxanthine + 2-Deoxy-D-ribose 1-phosphate (R02748, EC 2.4.2.1). Catalysed by purine-nucleoside phosphorylase: deoD.
* IDP <=> ITP. ATP + IDP <=> ADP + ITP (R00722, EC 2.7.4.6). Catalysed by nucleoside-diphosphate kinase: ndk.
* Deoxyadenosine <=> Adenine. Deoxyadenosine + Orthophosphate <=> Adenine + 2-Deoxy-D-ribose 1-phosphate (R02557, EC 2.4.2.1). Catalysed by purine-nucleoside phosphorylase: deoD.

Modules complete in this genome
* Adenine ribonucleotide biosynthesis, IMP => ADP,ATP (M00049)
